Cysteine Metabolism in Segatella copri DSM 18205
Subsystem of Prevotella copri CB7 DSM 18205 (petemeng/metagenomics-best-practices), a genome-scale metabolic model of Segatella copri DSM 18205. It holds 4 reactions and 10 genes.
The model file names no subsystems; reactions are grouped by the subsystem or pathway that their identifiers have in BiGG, VMH, KEGG or MetaCyc, so a group may be only a fragment of its pathway.

- L-cysteinylglycine + H2O → L-cysteine + Glycine in the cytosol. Alanyl Aminopeptidase (Cys-Gly) (EC 3.4.11.1, 3.4.11.2, 3.4.11.23, 3.4.13.-, 3.4.13.18), encoded by 537011.5.peg.1562 or 537011.5.peg.2077 or 537011.5.peg.2367 or 537011.5.peg.3056 or 537011.5.peg.3486 or 537011.5.peg.5081.
- L-cysteine + H2O → Hydrogen sulfide + Ammonium + Pyruvate in the cytosol. Cysteine Desulfhydrase (EC 4.4.1.1), encoded by ERR1022397.contigs.RAST.CDS.1881 or ERR1022397.contigs.RAST.CDS.707.
- O-Acetyl-L-serine + Hydrogen sulfide → Acetate + L-cysteine + H+ in the cytosol. cysteine synthase (EC 2.5.1.47), encoded by 537011.5.peg.248 or 537011.5.peg.5388.
- H2O + adenosine 3,5-bismonophosphate(4-) → AMP + phosphate in the cytosol. 3, 5-Bisphosphate Nucleotidase (EC 3.1.3.7, 3.1.3.97), no gene assigned.